One subsystem of SRR9274917.asm1 (Gibbons-Lab/2021_microbiome_course_data), a genome-scale metabolic model of an organism or community that the file does not name: 42 reactions and 28 genes.
The model file names no subsystems; reactions are grouped by the subsystem or pathway that their identifiers have in BiGG, VMH, KEGG or MetaCyc, so a group may be only a fragment of its pathway.

reaction | equation | compartment | EC | gene rule | PMID
L arabinitol transport via passive diffusion | L Arabinitol [extracellular space] <-> L Arabinitol [cytosol] | several | - | - | -
4 aminobutyrate reversible transport in via proton symport | 4-Aminobutanoate [extracellular space] + H+ [extracellular space] -> 4-Aminobutanoate [cytosol] + H+ [cytosol] | several | - | k141_52_10 | -
Acetaldehyde reversible transport | Acetaldehyde [extracellular space] <-> Acetaldehyde [cytosol] | several | - | none (spontaneous) | -
N-acetyl-D-mannosamine transport via PTS | N-Acetyl-D-mannosamine [extracellular space] + Phosphoenolpyruvate [cytosol] -> N-Acetyl-D-mannosamine 6-phosphate [cytosol] + Pyruvate [cytosol] | several | - | k141_55_2 | -
N-acetylneuraminate proton symport | N-Acetylneuraminate [extracellular space] + H+ [extracellular space] -> N-Acetylneuraminate [cytosol] + H+ [cytosol] | several | - | k141_15_12 | -
2 oxoglutarate reversible transport via symport | 2-Oxoglutarate [extracellular space] + H+ [extracellular space] -> 2-Oxoglutarate [cytosol] + H+ [cytosol] | several | - | k141_118_29 or k141_97_7 | -
L alanine reversible transport via proton symport | L-Alanine [extracellular space] + H+ [extracellular space] -> L-Alanine [cytosol] + H+ [cytosol] | several | - | k141_48_11 | -
Alanine-Sodium symporter | L-Alanine [extracellular space] + Sodium [extracellular space] -> L-Alanine [cytosol] + Sodium [cytosol] | several | - | k141_118_45 or k141_34_8 or k141_48_11 | -
L arganine reversible transport via proton symport | L-Arginine [extracellular space] + H+ [extracellular space] -> L-Arginine [cytosol] + H+ [cytosol] | several | - | k141_34_8 or k141_52_10 | -
ARGtiDF | L-Arginine [extracellular space] <-> L-Arginine [cytosol] | several | - | k141_118_45 or k141_34_8 | -
CAATPS | ATP [cytosol] + 2 Calcium [cytosol] + H2O [cytosol] -> ADP [cytosol] + 2 Calcium [extracellular space] + H+ [extracellular space] + Phosphate [cytosol] | several | - | k141_64_57 | -
CO2 transporter via diffusion | CO2 [extracellular space] <-> CO2 [cytosol] | several | - | none (spontaneous) | -
Deoxyribose transport via ABC system | ATP [cytosol] + Deoxyribose [extracellular space] + H2O [cytosol] -> ADP [cytosol] + Deoxyribose [cytosol] + H+ [cytosol] + Phosphate [cytosol] | several | - | k141_128_46 and k141_61_14 and k141_61_17 | -
Ethanolamine transport via diffusion  extracellular | Ethanolamine [extracellular space] <-> Ethanolamine [cytosol] | several | - | - | -
Iron  II  transport | Fe2+ [extracellular space] -> Fe2+ [cytosol] | several | - | k141_114_24 | -
Glycoaldehydye reversible transport | Glycolaldehyde [extracellular space] <-> Glycolaldehyde [cytosol] | several | - | - | -
Glyceraldehyde facilitated diffusion | D-Glyceraldehyde [extracellular space] <-> D-Glyceraldehyde [cytosol] | several | - | k141_55_3 | -
Glycolate transport via diffusion | Glycolate [extracellular space] <-> Glycolate [cytosol] | several | - | - | -
Glycerol transport via channel | Glycerol [cytosol] <-> Glycerol [extracellular space] | several | - | k141_55_3 | -
Glycine reversible transport via proton symport | Glycine [extracellular space] + H+ [extracellular space] -> Glycine [cytosol] + H+ [cytosol] | several | - | k141_48_11 or k141_48_7 | -
Guanine reversible transport via proton symport | Guanine [extracellular space] + H+ [extracellular space] -> Guanine [cytosol] + H+ [cytosol] | several | - | k141_103_7 | -
H2O transport via diffusion | H2O [extracellular space] <-> H2O [cytosol] | several | - | k141_55_3 or k141_89_2 (can also be spontaneous) | -
Hypoxanthine reversible transport via proton symport | H+ [extracellular space] + Hypoxanthine [extracellular space] -> H+ [cytosol] + Hypoxanthine [cytosol] | several | - | k141_103_7 | -
Potassium reversible transport  via proton symport | H+ [extracellular space] + Potassium [extracellular space] -> H+ [cytosol] + Potassium [cytosol] | several | - | k141_39_43 or k141_39_44 or (k141_39_43 and k141_39_44) | -
L lysine reversible transport via proton symport | H+ [extracellular space] + L-Lysine [extracellular space] -> H+ [cytosol] + L-Lysine [cytosol] | several | - | k141_52_10 | -
LYStiDF | L-Lysine [extracellular space] <-> L-Lysine [cytosol] | several | - | k141_118_45 or k141_34_8 or k141_52_10 or k141_52_44 | -
Maltotetraose transport via ABC system | ATP [cytosol] + H2O [cytosol] + Maltotetraose [extracellular space] -> ADP [cytosol] + H+ [cytosol] + Maltotetraose [cytosol] + Phosphate [cytosol] | several | 3.6.3 | k141_96_4 | -
Maltose transport in via proton symport | H+ [extracellular space] + Maltose [extracellular space] -> H+ [cytosol] + Maltose [cytosol] | several | - | k141_15_12 | -
D mannose transport in via proton symport | H+ [extracellular space] + D-Mannose [extracellular space] -> H+ [cytosol] + D-Mannose [cytosol] | several | - | k141_15_12 or k141_32_29 | -
Sodium proton antiporter  HNA is 11 | H+ [extracellular space] + Sodium [cytosol] -> H+ [cytosol] + Sodium [extracellular space] | several | - | k141_29_32 or k141_84_5 | -
Ammonia reversible transport | Ammonium [extracellular space] <-> Ammonium [cytosol] | several | - | k141_83_9 | -
Heme transport | Protoheme [extracellular space] <-> Protoheme [cytosol] | several | - | - | -
Phosphate reversible transport via symport | H+ [extracellular space] + Phosphate [extracellular space] -> H+ [cytosol] + Phosphate [cytosol] | several | - | k141_99_11 | -
L proline reversible transport via proton symport | H+ [extracellular space] + L-Proline [extracellular space] -> H+ [cytosol] + L-Proline [cytosol] | several | - | k141_44_23 or k141_48_7 or k141_97_7 | -
Na+/Proline-L symporter | Sodium [extracellular space] + L-Proline [extracellular space] -> Sodium [cytosol] + L-Proline [cytosol] | several | - | k141_44_23 | -
Spermidine transport in via proton antiport | H+ [extracellular space] + Spermidine [cytosol] -> H+ [cytosol] + Spermidine [extracellular space] | several | - | - | -
Sucrose transport in via proton symport | H+ [extracellular space] + Sucrose [extracellular space] -> H+ [cytosol] + Sucrose [cytosol] | several | - | k141_15_12 | -
Uracil transport via facilated diffusion | Uracil [extracellular space] <-> Uracil [cytosol] | several | - | k141_99_5 | -
Urea transport via facilitate diffusion | Urea [extracellular space] <-> Urea [cytosol] | several | - | k141_55_3 | -
Ornithine transport via diffusion | Ornithine [extracellular space] <-> Ornithine [cytosol] | several | - | k141_118_45 or k141_34_8 | -
Putrescine/ornithine antiporter | Ornithine [cytosol] + Putrescine [extracellular space] <-> Ornithine [extracellular space] + Putrescine [cytosol] | several | - | k141_118_45 | -
Orntithine reversible transport in via proton symport | H+ [extracellular space] + Ornithine [extracellular space] -> H+ [cytosol] + Ornithine [cytosol] | several | - | k141_52_10 | -

Genes: k141_52_10, k141_55_2, k141_15_12, k141_118_29, k141_97_7, k141_48_11, k141_118_45, k141_34_8, k141_64_57, k141_128_46, k141_61_14, k141_61_17, k141_114_24, k141_55_3, k141_48_7, k141_103_7, k141_89_2, k141_39_43, k141_39_44, k141_52_44, k141_96_4, k141_32_29, k141_29_32, k141_84_5, k141_83_9, k141_99_11, k141_44_23, k141_99_5

Subsystem: Transport, extracellular